Nucleotide Salvage Pathway in an organism or community that the file does not name
Subsystem of SA_300T_an (abzuniga22/gem3), a genome-scale metabolic model of an organism or community that the file does not name. It holds 70 reactions and 32 genes.
The model file names no subsystems; reactions are grouped by the subsystem or pathway that their identifiers have in BiGG, VMH, KEGG or MetaCyc, so a group may be only a fragment of its pathway.

1. purine-nucleoside phosphorylase (Adenosine) (PUNP1), EC 2.4.2.1
   H+ + Adenosine + Phosphate <=> Adenine + alpha-D-Ribose 1-phosphate  (cytosol)
   Genes: USA300HOU_2127 or USA300HOU_0148

2. adenine phosphoribosyltransferase (ADPT), EC 2.4.2.7, 2.4.2.8
   Adenine + 5-Phospho-alpha-D-ribose 1-diphosphate => Diphosphate + AMP  (cytosol)
   Genes: USA300HOU_1633

3. purine-nucleoside phosphorylase (Deoxyadenosine) (PUNP2), EC 2.4.2.1
   H+ + Phosphate + Deoxyadenosine <=> Adenine + 2-Deoxy-D-ribose 1-phosphate  (cytosol)
   Genes: USA300HOU_2127 or USA300HOU_0148

4. purine-nucleoside phosphorylase (Deoxyguanosine) (PUNP4), EC 2.4.2.1, 2.4.2.4
   H+ + Phosphate + Deoxyguanosine <=> 2-Deoxy-D-ribose 1-phosphate + Guanine  (cytosol)
   Genes: USA300HOU_2127 or USA300HOU_0148

5. deoxyuridine phosphorylase (DURIPP), EC 2.4.2.1, 2.4.2.2, 2.4.2.3
   H+ + Phosphate + Deoxyuridine <=> 2-Deoxy-D-ribose 1-phosphate + Uracil  (cytosol)
   Genes: (USA300HOU_2127 or USA300HOU_0148) or USA300HOU_2125

6. purine-nucleoside phosphorylase (Deoxyinosine) (PUNP6), EC 2.4.2.1, 2.4.2.4
   H+ + Phosphate + Deoxyinosine <=> 2-Deoxy-D-ribose 1-phosphate + Hypoxanthine  (cytosol)
   Genes: USA300HOU_2127 or USA300HOU_0148

7. thymidine phosphorylase (TMDPP), EC 2.4.2.2, 2.4.2.4
   Phosphate + Thymidine <=> 2-Deoxy-D-ribose 1-phosphate + Thymine  (cytosol)
   Genes: USA300HOU_2125

8. purine-nucleoside phosphorylase (Inosine) (PUNP5), EC 2.4.2.1, 2.4.2.15
   H+ + Phosphate + Inosine <=> alpha-D-Ribose 1-phosphate + Hypoxanthine  (cytosol)
   Genes: USA300HOU_2127 or USA300HOU_0148

9. hypoxanthine phosphoribosyltransferase (Hypoxanthine) (HXPRT), EC 2.4.2.8
   Hypoxanthine + 5-Phospho-alpha-D-ribose 1-diphosphate => Diphosphate + IMP  (cytosol)
   Genes: USA300HOU_0504

10. purine-nucleoside phosphorylase (Xanthosine) (PUNP7), EC 2.4.2.-, 2.4.2.1
   H+ + Phosphate + Xanthosine <=> Xanthine + alpha-D-Ribose 1-phosphate  (cytosol)
   Genes: USA300HOU_2127 or USA300HOU_0148

11. xanthine phosphoribosyltransferase (XPPT), EC 2.4.2.22, 2.4.2.8
   Xanthine + 5-Phospho-alpha-D-ribose 1-diphosphate => Diphosphate + Xanthosine 5'-phosphate  (cytosol)
   Genes: USA300HOU_0411 or USA300HOU_0504

12. uracil phosphoribosyltransferase (UPPRT), EC 2.4.2.9
   5-Phospho-alpha-D-ribose 1-diphosphate + Uracil => Diphosphate + UMP  (cytosol)
   Genes: USA300HOU_1136 or USA300HOU_2102

13. UMP kinase (UMPK), EC 2.7.4.14, 2.7.4.22, 2.7.4.4
   ATP + UMP <=> ADP + UDP  (cytosol)
   Genes: USA300HOU_1191 or USA300HOU_1415

14. guanine phosphoribosyltransferase (GUAPRT), EC 2.4.2.22, 2.4.2.7, 2.4.2.8
   Guanine + 5-Phospho-alpha-D-ribose 1-diphosphate => Diphosphate + GMP  (cytosol)
   Genes: USA300HOU_0504 or USA300HOU_1633

15. guanylate kinase (GMP:ATP) (GK1), EC 2.7.4.8
   ATP + GMP <=> ADP + GDP  (cytosol)
   Genes: USA300HOU_1147

16. cytidylate kinase (CMP) (CYTK1), EC 2.7.4.14, 2.7.4.25
   ATP + CMP <=> ADP + CDP  (cytosol)
   Genes: USA300HOU_1415

17. nucleoside-diphosphate kinase (ATP:CDP) (NDPK3), EC 2.7.4.6
   ATP + CDP <=> ADP + CTP  (cytosol)
   Genes: USA300HOU_1406

18. ribonucleoside-triphosphate reductase (CTP) (RNTR3), EC 1.17.4.2
   CTP + Reduced thioredoxin => H2O + Oxidized thioredoxin + dCTP  (cytosol)
   Genes: USA300HOU_2614

19. nucleoside-diphosphate kinase (ATP:dCDP) (NDPK7), EC 2.7.4.6
   ATP + dCDP <=> ADP + dCTP  (cytosol)
   Genes: USA300HOU_1406

20. ribonucleoside-diphosphate reductase (CDP) (RNDR3), EC 1.17.4.1
   Reduced thioredoxin + CDP => H2O + Oxidized thioredoxin + dCDP  (cytosol)
   Genes: USA300HOU_0755 and USA300HOU_0754 and USA300HOU_0756

21. cytidylate kinase (dCMP) (CYTK2), EC 2.7.4.13, 2.7.4.14, 2.7.4.25
   ATP + dCMP <=> ADP + dCDP  (cytosol)
   Genes: USA300HOU_1415

22. ribonucleoside-diphosphate reductase (ADP) (RNDR1), EC 1.17.4.1
   ADP + Reduced thioredoxin => H2O + Oxidized thioredoxin + dADP  (cytosol)
   Genes: USA300HOU_0755 and USA300HOU_0754 and USA300HOU_0756

23. deoxyadenylate kinase (DADK), EC 2.7.4.11, 2.7.4.13, 2.7.4.3
   ATP + dAMP <=> ADP + dADP  (cytosol)
   Genes: USA300HOU_2220

24. nucleoside-diphosphate kinase (ATP:dADP) (NDPK8), EC 2.7.4.6
   ATP + dADP <=> ADP + dATP  (cytosol)
   Genes: USA300HOU_1406

25. adenylate kinase (ADK1), EC 2.7.4.3
   ATP + AMP <=> 2 ADP  (cytosol)
   Genes: USA300HOU_2220

26. 2',3'-cyclic-nucleotide phosphodiesterase (GMP) (periplasm) (23PDE9pp), EC 3.1.4.16
   H2O + 2',3'-cyclic GMP => 3'-GMP  (cytosol)
   Genes: USA300HOU_0982 or USA300HOU_0157

27. 2',3'-cyclic-nucleotide phosphodiesterase (UMP) (periplasm) (23PDE2pp), EC 3.1.4.16
   H2O + 2',3'-cyclic UMP => 3'-UMP  (cytosol)
   Genes: USA300HOU_0982 or USA300HOU_0157

28. adenylate cyclase (ADNCYC), EC 4.6.1.1
   ATP => Diphosphate + cAMP  (cytosol)
   Genes: USA300HOU_0961

29. 5'-nucleotidase (CMP) (NTD4pp), EC 3.1.3.5, 3.1.3.91
   H2O + CMP => H+ + Phosphate + Cytidine  (cytosol)

30. cytidine deaminase (CYTD), EC 3.5.4.5
   H+ + H2O + Cytidine => Ammonium + Uridine  (cytosol)
   Genes: USA300HOU_1569

31. uridine kinase (GTP:Uridine) (URIK2), EC 2.7.1.48
   GTP + Uridine => UMP + GDP  (cytosol)
   Genes: USA300HOU_1611

32. uridine kinase (ATP:Uridine) (URIK1), EC 2.7.1.213, 2.7.1.48
   ATP + Uridine => ADP + UMP  (cytosol)
   Genes: USA300HOU_1611

33. pyrimidine-nucleoside phosphorylase (uracil) (PYNP2r), EC 2.4.2.2, 2.4.2.3
   H+ + Phosphate + Uridine => alpha-D-Ribose 1-phosphate + Uracil  (cytosol)
   Genes: USA300HOU_2125

34. cytidine kinase (ATP) (CYTDK1), EC 2.7.1.213, 2.7.1.48
   ATP + Cytidine => ADP + CMP  (cytosol)
   Genes: USA300HOU_1611

35. cytidine kinase (GTP) (CYTDK2), EC 2.7.1.213, 2.7.1.48
   Cytidine + GTP => CMP + GDP  (cytosol)
   Genes: USA300HOU_1611

36. ribonucleoside-triphosphate reductase (ATP) (RNTR1), EC 1.17.4.2
   ATP + Reduced thioredoxin => H2O + Oxidized thioredoxin + dATP  (cytosol)
   Genes: USA300HOU_2614

37. ribonucleoside-triphosphate reductase (GTP) (RNTR2), EC 1.17.4.2
   Reduced thioredoxin + GTP => H2O + Oxidized thioredoxin + dGTP  (cytosol)
   Genes: USA300HOU_2614 Closed in the default model.

38. nucleoside-diphosphate kinase (ATP:dGDP) (NDPK5), EC 2.7.4.6
   ATP + dGDP <=> ADP + dGTP  (cytosol)
   Genes: USA300HOU_1406

39. Nucleoside triphosphate pyrophosphorylase (dgtp) (NTPP1), EC 3.6.1.-, 3.6.1.19, 3.6.1.9
   H2O + dGTP => Diphosphate + dGMP  (cytosol)
   Genes: USA300HOU_1087

40. deoxyguanylate kinase (dGMP:ATP) (DGK1), EC 2.7.4.12, 2.7.4.13, 2.7.4.8
   ATP + dGMP <=> ADP + dGDP  (cytosol)
   Genes: USA300HOU_1147

41. nucleoside-diphosphate kinase (ATP:GDP) (NDPK1), EC 2.7.4.6
   ATP + GDP <=> ADP + GTP  (cytosol)
   Genes: USA300HOU_1406

42. nucleoside-diphosphate kinase (ATP:UDP) (NDPK2), EC 2.7.4.6
   ATP + UDP <=> ADP + UTP  (cytosol)
   Genes: USA300HOU_1406

43. ribonucleoside-triphosphate reductase (UTP) (RNTR4), EC 1.17.4.2
   Reduced thioredoxin + UTP => H2O + Oxidized thioredoxin + dUTP  (cytosol)
   Genes: USA300HOU_2614

44. nucleoside-diphosphate kinase (ATP:dUDP) (NDPK6), EC 2.7.4.6
   ATP + dUDP <=> ADP + dUTP  (cytosol)
   Genes: USA300HOU_1406

45. dUTP diphosphatase (DUTPDP), EC 3.6.1.-, 3.6.1.23, 3.6.1.9
   H2O + dUTP => Diphosphate + dUMP  (cytosol)
   Genes: USA300HOU_1980

46. thymidylate synthase (TMDS), EC 2.1.1.45
   5,10-Methylenetetrahydrofolate + dUMP => 7,8-Dihydrofolate + dTMP  (cytosol)
   Genes: USA300HOU_1364

47. dTMP kinase (DTMPK), EC 2.7.4.12, 2.7.4.13, 2.7.4.9
   ATP + dTMP <=> ADP + dTDP  (cytosol)
   Genes: USA300HOU_0481

48. nucleoside-diphosphate kinase (ATP:dTDP) (NDPK4), EC 2.7.4.6
   ATP + dTDP <=> ADP + dTTP  (cytosol)
   Genes: USA300HOU_1406

49. uridylate kinase (dUMP) (URIDK2r), EC 2.7.4.13, 2.7.4.4, 2.7.4.9
   ATP + dUMP => ADP + dUDP  (cytosol)
   Genes: USA300HOU_0481 or USA300HOU_1191

50. 5'-nucleotidase (dUMP) (NTD1), EC 3.1.3.5, 3.1.3.89
   H2O + dUMP => H+ + Phosphate + Deoxyuridine  (cytosol)
   Genes: USA300HOU_2107 or USA300HOU_0023

51. deoxyuridine kinase (ATP:Deoxyuridine) (DURIK1), EC 2.7.1.145, 2.7.1.21
   ATP + Deoxyuridine => ADP + dUMP  (cytosol)
   Genes: USA300HOU_2107

52. Nucleoside triphosphate pyrophosphorylase (utp) (NTPP8), EC 3.6.1.8, 3.6.1.9
   H2O + UTP => Diphosphate + UMP  (cytosol)
   Genes: USA300HOU_1087

53. 5'-nucleotidase (dAMP) (NTD6pp), EC 3.1.3.5, 3.1.3.89
   H2O + dAMP => H+ + Phosphate + Deoxyadenosine  (cytosol)

54. 2',3'-cyclic-nucleotide phosphodiesterase (AMP) (periplasm) (23PDE7pp), EC 3.1.4.16
   H2O + 2',3'-Cyclic AMP => 3'-AMP  (cytosol)
   Genes: USA300HOU_0982 or USA300HOU_0157

55. purine-nucleoside phosphorylase (Guanosine) (PUNP3), EC 2.4.2.1, 2.4.2.15
   H+ + Phosphate + Guanosine => alpha-D-Ribose 1-phosphate + Guanine  (cytosol)
   Genes: USA300HOU_2127 or USA300HOU_0148

56. deoxycytidine deaminase (DCYTD), EC 3.5.4.5
   H+ + H2O + Deoxycytidine => Ammonium + Deoxyuridine  (cytosol)
   Genes: USA300HOU_1569

57. thymidine kinase (ATP:thymidine) (TMDK1), EC 2.7.1.145, 2.7.1.21
   ATP + Thymidine => ADP + dTMP  (cytosol)
   Genes: USA300HOU_2107

58. Xanthosine hydrolase (XTSNH), EC 3.2.2.1
   H2O + Xanthosine => Xanthine + D-Ribose  (cytosol)
   Genes: USA300HOU_0253 or USA300HOU_2265

59. nicotinate-nucleotide adenylyltransferase (NNATr), EC 2.7.7.1, 2.7.7.18
   ATP + Nicotinate D-ribonucleotide <=> Diphosphate + Deamino-NAD+  (cytosol)
   Genes: USA300HOU_1595

60. 2',3'-cyclic-nucleotide phosphodiesterase (CMP) (periplasm) (23PDE4pp), EC 3.1.4.16
   H2O + 2',3'-cyclic CMP => 3'-CMP  (cytosol)
   Genes: USA300HOU_0982 or USA300HOU_0157

61. ribonucleoside-diphosphate reductase (UDP) (RNDR4), EC 1.17.4.1
   UDP + Reduced thioredoxin => H2O + Oxidized thioredoxin + dUDP  (cytosol)
   Genes: USA300HOU_0755 and USA300HOU_0754 and USA300HOU_0756

62. ADPribose diphosphatase (ADPRDP), EC 3.6.1.13
   H2O + ADPribose => alpha-D-Ribose 5-phosphate + AMP  (cytosol)
   Genes: USA300HOU_1500

63. ribonucleoside-diphosphate reductase (GDP) (RNDR2), EC 1.17.4.1
   Reduced thioredoxin + GDP => H2O + Oxidized thioredoxin + dGDP  (cytosol)
   Genes: USA300HOU_0755 and USA300HOU_0754 and USA300HOU_0756

64. Nucleoside triphosphate pyrophosphorylase (gtp) (NTPP2), EC 3.6.1.-, 3.6.1.8, 3.6.1.9
   H2O + GTP => Diphosphate + GMP  (cytosol)
   Genes: USA300HOU_1087

65. Nucleoside triphosphate pyrophosphorylase (itp) (NTPP9), EC 3.6.1.-, 3.6.1.8, 3.6.1.9
   H2O + ITP => Diphosphate + IMP  (cytosol)
   Genes: USA300HOU_1087

66. Nucleoside triphosphate pyrophosphorylase (ditp) (NTPP10), EC 3.6.1.-, 3.6.1.66
   H2O + dITP => Diphosphate + dIMP  (cytosol)
   Genes: USA300HOU_1087

67. Nucleoside triphosphate pyrophosphorylase (xtp) (NTPP11), EC 3.6.1.-, 3.6.1.66
   H2O + XTP => Diphosphate + Xanthosine 5'-phosphate  (cytosol)
   Genes: USA300HOU_1087

68. Adenosine deaminase (ADA), EC 3.5.4.4
   H+ + H2O + Adenosine => Ammonium + Inosine  (cytosol)

69. Inosine hydrolase (INSH), EC 3.2.2.1, 3.2.2.2, 3.2.2.8
   H2O + Inosine => D-Ribose + Hypoxanthine  (cytosol)
   Genes: USA300HOU_0253 or USA300HOU_2265

70. 3'-nucleotidase (GMP) (periplasm) (3NTD9pp), EC 3.1.3.6
   3'-GMP + H2O => Phosphate + Guanosine  (periplasm)